One subsystem of output_orthofinder_from_LF82 (PaulineGHG/aucomana), a genome-scale metabolic model of an organism or community that the file does not name: 3 reactions and 2 genes.

1. bifunctional chitinase/lysozyme
   chitin + H2O -> 2 a chitodextrin  (cytosol)
   Genes: UTI89_C3793

2. bifunctional chitinase/lysozyme
   a chitodextrin + H2O -> N,N'-diacetylchitobiose  (cytosol)
   Genes: UTI89_C3793

3. glucosamine-6-phosphate deaminase
   α-D-glucosamine 6-phosphate + H2O <-> β-D-fructofuranose 6-phosphate + ammonium  (cytosol)
   Genes: UTI89_C0672

Genes: UTI89_C3793, UTI89_C0672

Subsystem: chitin degradation I (archaea)